Xylene degradation in Bacillus coagulans 36D1
Subsystem of Path2Models BMID000000141811, a genome-scale metabolic model of Bacillus coagulans 36D1. It holds 2 reactions and 9 genes.
The model assigns no subsystems; reactions are grouped by the KEGG pathway of their KEGG reaction, so a group may be only a fragment of its pathway. Arrows are two-way because the pipeline did not curate directions.

reaction | equation | compartment | EC | gene rule | PMID
MNXR353_i: acetaldehyde:NAD+ oxidoreductase (CoA-acetylating) | H(+) + NADH(2-) + acetyl-CoA(4-) <-> CoA + acetaldehyde + NAD(+) | intracellular | 1.2.1.10 | Bcoa_0619 or MetaCyc_GH5A_393_MONOMER or MetaCyc_GH5A_1691_MONOMER or MetaCyc_GH5A_2043_MONOMER or MetaCyc_GH5A_2302_MONOMER or MetaCyc_GH5A_2799_MONOMER or MetaCyc_GH5A_3212_MONOMER or MetaCyc_GH5A_3280_MONOMER | -
MNXR30526_i: 2-Hydroxy-5-methyl-cis,cis-muconate 2-Oxo-5-methyl-cis-muconate isomerase | 2-Hydroxy-5-methyl-cis,cis-muconate <-> 5-methyl-2-oxo-3-hexene-1,6-dioate | intracellular | 5.3.2.- | Bcoa_1411 | -